One subsystem of L_rhamnosus_GG (BioSystemsUM/lab_models), a genome-scale metabolic model of an organism or community that the file does not name: 12 reactions and 13 genes.
The model file names no subsystems; reactions are grouped by the subsystem or pathway that their identifiers have in BiGG, VMH, KEGG or MetaCyc, so a group may be only a fragment of its pathway.

reaction | equation | compartment | EC | gene rule | PMID
Phosphofructokinase (s7p) | ATP + Sedoheptulose 7-phosphate -> ADP + H+ + Sedoheptulose 1,7-bisphosphate | cytoplasm | 2.7.1, 2.7.1.11 | LG01374 | -
Glucose 6 phosphate isomerase | Alpha-D-glucose 6 phosphate <-> Beta D glucose 6 phosphate | cytoplasm | 5.1.3.15, 5.3.1.9 | LG02435 | -
Glucose 6-phosphate dehydrogenase (g6p-B) | Beta D glucose 6 phosphate + NADP+ -> 6-phospho-D-glucono-1,5-lactone + H+ + NADPH | cytoplasm | 1.1.1.363, 1.1.1.49 | LG00760 | -
6-phosphogluconolactonase | 6-phospho-D-glucono-1,5-lactone + H2O -> 6-Phospho-D-gluconate + H+ | cytoplasm | 3.1.1.31 | LG00871 | -
Phosphogluconate dehydrogenase | 6-Phospho-D-gluconate + NADP+ -> CO2 + NADPH + D-Ribulose 5-phosphate | cytoplasm | 1.1.1.351, 1.1.1.44 | LG00274 | -
D-Ribulose-5-Phosphate 3-Epimerase | D-Ribulose 5-phosphate <-> D-Xylulose 5-phosphate | cytoplasm | 5.1.3.1 | LG01665 or LG00399 | -
Transketolase | Glyceraldehyde 3-phosphate + Sedoheptulose 7-phosphate <-> Alpha-D-Ribose 5-phosphate + D-Xylulose 5-phosphate | cytoplasm | 2.2.1.1 | LG00405 | -
Ribose-5-phosphate isomerase | Alpha-D-Ribose 5-phosphate <-> D-Ribulose 5-phosphate | cytoplasm | 5.3.1.6 | LG02699 | -
Phosphoketolase (xylulose-5-phosphate utilizing) | Phosphate + D-Xylulose 5-phosphate -> Acetyl phosphate + Glyceraldehyde 3-phosphate + H2O | cytoplasm | - | LG00200 | -
2-dehydro-3-deoxy-phosphogluconate aldolase | 2-Dehydro-3-deoxy-D-gluconate 6-phosphate <-> Glyceraldehyde 3-phosphate + Pyruvate | cytoplasm | 4.1.2.14, 4.1.2.55 | LG02707 or LG00052 | -
Transaldolase | Glyceraldehyde 3-phosphate + Sedoheptulose 7-phosphate -> D-Erythrose 4-phosphate + Beta-D-Fructose 6-phosphate | cytoplasm | 2.2.1.2 | LG00418 | -
Transketolase | Beta-D-Fructose 6-phosphate + Glyceraldehyde 3-phosphate <-> D-Erythrose 4-phosphate + D-Xylulose 5-phosphate | cytoplasm | 2.2.1.1 | LG00405 | -

Genes: LG00405, LG00760, LG01374, LG02435, LG02707, LG00052, LG00871, LG00200, LG00418, LG01665, LG00399, LG00274, LG02699

Subsystem: Pentose phosphate pathway